Pathway: Metabolic pathways - Elizabethkingia anophelis JM-87 (part 4 of 6)
KEGG pathway een01100
Organism: Elizabethkingia anophelis JM-87 (Prokaryotes > Bacteria > Bacteroidota > Elizabethkingia)
The steps and any description are KEGG's general ones. This genome's genes are matched to them by orthology.

Isoleucine biosynthesis, pyruvate => 2-oxobutanoate (module M00535, partly present):
3) 2-Methylmaleate <=> D-erythro-3-Methylmalate. 2-Methylmaleate + H2O <=> D-erythro-3-Methylmalate (R03898, EC 4.2.1.35). Catalysed by 3-isopropylmalate/(R)-2-methylmalate dehydratase large subunit: BBD30_13950; 3-isopropylmalate/(R)-2-methylmalate dehydratase small subunit: BBD30_13955.
4) D-erythro-3-Methylmalate <=> 2-Oxobutanoate. 2-Oxobutanoate + CO2 + NADH + H+ <=> D-erythro-3-Methylmalate + NAD+ (R00994, EC 1.1.1.85). Catalysed by 3-isopropylmalate dehydrogenase: BBD30_13960.

Hydroxyproline degradation, trans-4-hydroxy-L-proline => 2-oxoglutarate (module M00948, partly present):
1) Hydroxyproline <=> cis-4-Hydroxy-D-proline (R03296, EC 5.1.1.8). Catalysed by 4-hydroxyproline epimerase: BBD30_15980.
2) cis-4-Hydroxy-D-proline <=> 1-Pyrroline-4-hydroxy-2-carboxylate. Reaction R11428. No gene is listed for this step.
3) 1-Pyrroline-4-hydroxy-2-carboxylate <=> 2,5-Dioxopentanoate. 1-Pyrroline-4-hydroxy-2-carboxylate + H2O <=> 2,5-Dioxopentanoate + Ammonia (R02280, EC 3.5.4.22). Catalysed by 1-pyrroline-4-hydroxy-2-carboxylate deaminase: BBD30_15970.
4) 2,5-Dioxopentanoate <=> 2-Oxoglutarate. 2,5-Dioxopentanoate + NADP+ + H2O <=> 2-Oxoglutarate + NADPH + H+ (R00264, EC 1.2.1.26). Catalysed by 2,5-dioxopentanoate dehydrogenase: BBD30_15975.

UDP-ManNAc3NAcA biosynthesis, UDP-GlcNAc => UDP-ManNAc3NAcA (module M01035, partly present):
1) UDP-N-acetyl-alpha-D-glucosamine <=> UDP-N-acetyl-2-amino-2-deoxy-D-glucuronate. UDP-N-acetyl-alpha-D-glucosamine + 2 NAD+ + H2O <=> UDP-N-acetyl-2-amino-2-deoxy-D-glucuronate + 2 NADH + 2 H+ (R00421, EC 1.1.1.136). Catalysed by UDP-N-acetyl-D-glucosamine/UDP-N-acetyl-D-galactosamine dehydrogenase: BBD30_11845.
2) UDP-N-acetyl-2-amino-2-deoxy-D-glucuronate <=> UDP-2-acetamido-2-deoxy-alpha-D-ribo-hex-3-uluronate. Reaction R10140. No gene is listed for this step.
3) UDP-2-acetamido-2-deoxy-alpha-D-ribo-hex-3-uluronate <=> UDP-2-acetamido-3-amino-2,3-dideoxy-alpha-D-glucuronate. UDP-2-acetamido-2-deoxy-alpha-D-ribo-hex-3-uluronate + L-Glutamate <=> UDP-2-acetamido-3-amino-2,3-dideoxy-alpha-D-glucuronate + 2-Oxoglutarate (R10141, EC 2.6.1.98). Catalysed by UDP-2-acetamido-2-deoxy-ribo-hexuluronate aminotransferase: BBD30_16865.
4) UDP-2-acetamido-3-amino-2,3-dideoxy-alpha-D-glucuronate <=> UDP-2,3-diacetamido-2,3-dideoxy-alpha-D-glucuronate. Acetyl-CoA + UDP-2-acetamido-3-amino-2,3-dideoxy-alpha-D-glucuronate <=> CoA + UDP-2,3-diacetamido-2,3-dideoxy-alpha-D-glucuronate (R10100, EC 2.3.1.201). Catalysed by UDP-2-acetamido-3-amino-2,3-dideoxy-glucuronate N-acetyltransferase: BBD30_10115.
5) UDP-2,3-diacetamido-2,3-dideoxy-alpha-D-glucuronate <=> UDP-2,3-diacetamido-2,3-dideoxy-alpha-D-mannuronate. Reaction R09600. No gene is listed for this step.

UDP-MurNAc biosynthesis, anhMurNAc => UDP-MurNAc (module M00996, partly present):
1) 1,6-Anhydro-N-acetyl-beta-muramate <=> N-Acetylmuramic acid 6-phosphate. ATP + 1,6-Anhydro-N-acetyl-beta-muramate + H2O <=> ADP + N-Acetylmuramic acid 6-phosphate (R12755, EC 2.7.1.170). Catalysed by anhydro-N-acetylmuramic acid kinase: BBD30_17190.
2) N-Acetylmuramic acid 6-phosphate <=> N-Acetylmuramate. Reaction R11785. No gene is listed for this step.
3) N-Acetylmuramate <=> N-Acetylmuramic acid alpha-1-phosphate. N-Acetylmuramate + ATP <=> N-Acetylmuramic acid alpha-1-phosphate + ADP (R11024, EC 2.7.1.221). Catalysed by N-acetylmuramate 1-kinase: BBD30_07880.
4) N-Acetylmuramic acid alpha-1-phosphate <=> UDP-N-acetylmuramate. N-Acetylmuramic acid alpha-1-phosphate + UTP <=> UDP-N-acetylmuramate + Diphosphate (R11025, EC 2.7.7.99). Catalysed by N-acetyl-alpha-D-muramate 1-phosphate uridylyltransferase: BBD30_07865.

Serine biosynthesis, glycerate-3P => serine (module M00020, partly present):
1) 3-Phospho-D-glycerate <=> 3-Phosphonooxypyruvate. 3-Phospho-D-glycerate + NAD+ <=> 3-Phosphonooxypyruvate + NADH + H+ (R01513, EC 1.1.1.95). Catalysed by D-3-phosphoglycerate dehydrogenase / 2-oxoglutarate reductase: BBD30_07750, BBD30_14795, BBD30_16595.
2) 3-Phosphonooxypyruvate <=> O-Phospho-L-serine. O-Phospho-L-serine + 2-Oxoglutarate <=> 3-Phosphonooxypyruvate + L-Glutamate (R04173, EC 2.6.1.52). Catalysed by phosphoserine aminotransferase: BBD30_14800.
3) O-Phospho-L-serine <=> L-Serine. Reaction R00582. No gene is listed for this step.

Polyamine biosynthesis, arginine => agmatine => putrescine => spermidine (module M00133, partly present):
1) L-Arginine <=> Agmatine. L-Arginine <=> Agmatine + CO2 (R00566, EC 4.1.1.19). Catalysed by arginine decarboxylase: BBD30_10270.
2) Agmatine <=> Putrescine. Agmatine + H2O <=> Putrescine + Urea (R01157, EC 3.5.3.11). Catalysed by agmatinase: BBD30_10300.
3) New starting compound: S-Adenosyl-L-methionine <=> S-Adenosylmethioninamine. Reaction R00178. No gene is listed for this step.
4) S-Adenosylmethioninamine + Putrescine <=> Spermidine. Reaction R01920. No gene is listed for this step.

Propanoyl-CoA metabolism, propanoyl-CoA => succinyl-CoA (module M00741, partly present):
1) Propanoyl-CoA <=> (S)-Methylmalonyl-CoA. Reaction R01859. No gene is listed for this step.
2) (S)-Methylmalonyl-CoA <=> (R)-Methylmalonyl-CoA. (R)-Methylmalonyl-CoA <=> (S)-Methylmalonyl-CoA (R02765, EC 5.1.99.1). Catalysed by methylmalonyl-CoA/ethylmalonyl-CoA epimerase: BBD30_11505.
3) (R)-Methylmalonyl-CoA <=> Succinyl-CoA (R00833, EC 5.4.99.2). Catalysed by methylmalonyl-CoA mutase: BBD30_07440, BBD30_15635.

Glycogen degradation, glycogen => glucose-6P (module M00855, partly present):
1) Starch <=> D-Glucose 1-phosphate. Starch + Orthophosphate <=> Amylose + D-Glucose 1-phosphate (R02111, EC 2.4.1.1). Catalysed by glycogen phosphorylase: BBD30_00530; 4-alpha-glucanotransferase: BBD30_04970.
2) D-Glucose 1-phosphate <=> D-Glucose 6-phosphate (R08639, EC 5.4.2.2). Catalysed by phosphoglucomutase: BBD30_13685.

Guanine ribonucleotide degradation, GMP => Urate (module M00959, partly present):
1) GMP <=> Guanosine. GMP + H2O <=> Guanosine + Orthophosphate (R01227, EC 3.1.3.5). Catalysed by 5'-nucleotidase: BBD30_03840; 5'/3'-nucleotidase: BBD30_06620.
2) Guanosine <=> Guanine. Guanosine + Orthophosphate <=> Guanine + alpha-D-Ribose 1-phosphate (R02147, EC 2.4.2.1). Catalysed by purine-nucleoside phosphorylase: BBD30_03855.
3) Guanine <=> Xanthine. Reaction R01676. No gene is listed for this step.
4) Xanthine <=> Urate. Reaction R02103 or R02107. No gene is listed for this step.

Zeaxanthin biosynthesis, lycopene => beta-carotene => zeaxanthin (module M01045, partly present):
1) Lycopene <=> gamma-Carotene. Reaction R05341. No gene is listed for this step.
2) gamma-Carotene <=> beta-Carotene. Reaction R03824. No gene is listed for this step.
3) beta-Carotene => beta-Cryptoxanthin. beta-Carotene + 2 Reduced ferredoxin + H+ + Oxygen <=> beta-Cryptoxanthin + 2 Oxidized ferredoxin + H2O (R07558, EC 1.14.15.24). Catalysed by beta-carotene 3-hydroxylase: BBD30_12005.
4) beta-Cryptoxanthin => Zeaxanthin. beta-Cryptoxanthin + 2 Reduced ferredoxin + H+ + Oxygen <=> Zeaxanthin + 2 Oxidized ferredoxin + H2O (R07559, EC 1.14.15.24). Catalysed by beta-carotene 3-hydroxylase: BBD30_12005.

Further reactions:
* (S)-3-Hydroxyhexadecanoyl-CoA <=> 3-Oxopalmitoyl-CoA. (S)-3-Hydroxyhexadecanoyl-CoA + NAD+ <=> 3-Oxopalmitoyl-CoA + NADH + H+ (R04737, EC 1.1.1.35). Catalysed by 3-hydroxyacyl-CoA dehydrogenase: BBD30_15735.
* 3-Oxopalmitoyl-CoA <=> Tetradecanoyl-CoA + Acetyl-CoA. Tetradecanoyl-CoA + Acetyl-CoA <=> CoA + 3-Oxopalmitoyl-CoA (R03991, EC 2.3.1.16). Catalysed by acetyl-CoA acyltransferase: BBD30_15745.
* (S)-3-Hydroxytetradecanoyl-CoA <=> 3-Oxotetradecanoyl-CoA. (S)-3-Hydroxytetradecanoyl-CoA + NAD+ <=> 3-Oxotetradecanoyl-CoA + NADH (R04739, EC 1.1.1.35). Catalysed by 3-hydroxyacyl-CoA dehydrogenase: BBD30_15735.
* 3-Oxotetradecanoyl-CoA <=> Lauroyl-CoA + Acetyl-CoA. Lauroyl-CoA + Acetyl-CoA <=> CoA + 3-Oxotetradecanoyl-CoA (R03858, EC 2.3.1.16). Catalysed by acetyl-CoA acyltransferase: BBD30_15745.
* (S)-3-Hydroxydodecanoyl-CoA <=> 3-Oxododecanoyl-CoA. (S)-3-Hydroxydodecanoyl-CoA + NAD+ <=> 3-Oxododecanoyl-CoA + NADH + H+ (R04741, EC 1.1.1.35). Catalysed by 3-hydroxyacyl-CoA dehydrogenase: BBD30_15735.
* 3-Oxododecanoyl-CoA <=> Decanoyl-CoA + Acetyl-CoA. Decanoyl-CoA + Acetyl-CoA <=> CoA + 3-Oxododecanoyl-CoA (R04742, EC 2.3.1.16). Catalysed by acetyl-CoA acyltransferase: BBD30_15745.
* (S)-Hydroxydecanoyl-CoA <=> 3-Oxodecanoyl-CoA. (S)-Hydroxydecanoyl-CoA + NAD+ <=> 3-Oxodecanoyl-CoA + NADH + H+ (R04743, EC 1.1.1.35). Catalysed by 3-hydroxyacyl-CoA dehydrogenase: BBD30_15735.
* 3-Oxodecanoyl-CoA <=> Octanoyl-CoA + Acetyl-CoA. Octanoyl-CoA + Acetyl-CoA <=> CoA + 3-Oxodecanoyl-CoA (R03778, EC 2.3.1.16). Catalysed by acetyl-CoA acyltransferase: BBD30_15745.
* (S)-3-Hydroxyoctanoyl-CoA <=> 3-Oxooctanoyl-CoA. (S)-3-Hydroxyoctanoyl-CoA + NAD+ <=> 3-Oxooctanoyl-CoA + NADH + H+ (R04745, EC 1.1.1.35). Catalysed by 3-hydroxyacyl-CoA dehydrogenase: BBD30_15735.
* 3-Oxooctanoyl-CoA <=> Hexanoyl-CoA + Acetyl-CoA. Hexanoyl-CoA + Acetyl-CoA <=> CoA + 3-Oxooctanoyl-CoA (R04747, EC 2.3.1.16). Catalysed by acetyl-CoA acyltransferase: BBD30_15745.
* (S)-Hydroxyhexanoyl-CoA <=> 3-Oxohexanoyl-CoA. (S)-Hydroxyhexanoyl-CoA + NAD+ <=> 3-Oxohexanoyl-CoA + NADH + H+ (R04748, EC 1.1.1.35). Catalysed by 3-hydroxyacyl-CoA dehydrogenase: BBD30_15735.
* 3-Oxohexanoyl-CoA <=> Butanoyl-CoA + Acetyl-CoA. Acetyl-CoA + Butanoyl-CoA <=> CoA + 3-Oxohexanoyl-CoA (R01177, EC 2.3.1.16, 2.3.1.9). Catalysed by acetyl-CoA C-acetyltransferase: BBD30_02780, BBD30_02790, BBD30_15535; acetyl-CoA acyltransferase: BBD30_15745.
* Crotonoyl-CoA <=> (S)-3-Hydroxybutanoyl-CoA. (S)-3-Hydroxybutanoyl-CoA <=> Crotonoyl-CoA + H2O (R03026, EC 4.2.1.150). Catalysed by short-chain-enoyl-CoA hydratase: BBD30_07790.
* (S)-3-Hydroxybutanoyl-CoA <=> Acetoacetyl-CoA. (S)-3-Hydroxybutanoyl-CoA + NAD+ <=> Acetoacetyl-CoA + NADH + H+ (R01975, EC 1.1.1.35). Catalysed by 3-hydroxyacyl-CoA dehydrogenase: BBD30_15735.
* Delta7-Avenasterol <=> 5-Dehydroavenasterol. Delta7-Avenasterol + 2 Ferrocytochrome b5 + Oxygen + 2 H+ <=> 5-Dehydroavenasterol + 2 Ferricytochrome b5 + 2 H2O (R07486, EC 1.14.19.20). Catalysed by Delta7-sterol 5-desaturase: BBD30_02595.
* Episterol <=> 5-Dehydroepisterol. Episterol + 2 Ferrocytochrome b5 + Oxygen + 2 H+ <=> 5-Dehydroepisterol + 2 Ferricytochrome b5 + 2 H2O (R07491, EC 1.14.19.20). Catalysed by Delta7-sterol 5-desaturase: BBD30_02595.
* Lathosterol <=> 7-Dehydrocholesterol. Lathosterol + 2 Ferrocytochrome b5 + Oxygen + 2 H+ <=> 7-Dehydrocholesterol + 2 Ferricytochrome b5 + 2 H2O (R07215, EC 1.14.19.20). Catalysed by Delta7-sterol 5-desaturase: BBD30_02595.
* 3-Oxo-OPC8-CoA <=> OPC6-CoA. OPC6-CoA + Acetyl-CoA <=> CoA + 3-Oxo-OPC8-CoA (R07891, EC 2.3.1.16). Catalysed by acetyl-CoA acyltransferase: BBD30_15745.
* 3-Oxo-OPC6-CoA <=> OPC4-CoA. OPC4-CoA + Acetyl-CoA <=> CoA + 3-Oxo-OPC6-CoA (R07895, EC 2.3.1.16). Catalysed by acetyl-CoA acyltransferase: BBD30_15745.
* 3-Oxo-OPC4-CoA <=> (+)-7-Isojasmonic acid CoA. (+)-7-Isojasmonic acid CoA + Acetyl-CoA <=> CoA + 3-Oxo-OPC4-CoA (R07899, EC 2.3.1.16). Catalysed by acetyl-CoA acyltransferase: BBD30_15745.
* (2S)-Ethylmalonyl-CoA <=> (2R)-Ethylmalonyl-CoA (R09979, EC 5.1.99.1). Catalysed by methylmalonyl-CoA/ethylmalonyl-CoA epimerase: BBD30_11505.
* 2-Oxoglutarate <=> L-Glutamate. L-Glutamate + NADP+ + H2O <=> 2-Oxoglutarate + Ammonia + NADPH + H+ (R00248, EC 1.4.1.13, 1.4.1.4). Catalysed by glutamate dehydrogenase (NADP+): BBD30_06070; glutamate synthase (NADPH) large chain: BBD30_13865; glutamate synthase (NADPH) small chain: gltD (BBD30_13870).
* D-Erythrose 4-phosphate + Glycerone phosphate <=> Sedoheptulose 1,7-bisphosphate. Sedoheptulose 1,7-bisphosphate <=> Glycerone phosphate + D-Erythrose 4-phosphate (R01829, EC 4.1.2.13). Catalysed by fructose-bisphosphate aldolase, class II: BBD30_07180.
* 5'-Methylthioadenosine <=> 5-Methylthio-D-ribose. 5'-Methylthioadenosine + H2O <=> Adenine + 5-Methylthio-D-ribose (R01401, EC 3.2.2.9). Catalysed by adenosylhomocysteine nucleosidase: BBD30_06640.
* 5-Oxopentanoate <=> Glutarate. 5-Oxopentanoate + NAD+ + H2O <=> Glutarate + NADH + H+ (R02401, EC 1.2.1.20). Catalysed by succinate-semialdehyde dehydrogenase / glutarate-semialdehyde dehydrogenase: BBD30_05015.
* Glutaryl-CoA <=> Crotonoyl-CoA. Glutaryl-CoA + Electron-transferring flavoprotein <=> Crotonoyl-CoA + Reduced electron-transferring flavoprotein + CO2 (R02488, EC 1.3.8.6). Catalysed by glutaryl-CoA dehydrogenase: BBD30_02665, BBD30_15355.
* L-2-Aminoadipate 6-semialdehyde <=> L-2-Aminoadipate (R13037). Catalysed by L-aminoadipate-semialdehyde dehydrogenase: BBD30_16395.
* 2-Phosphoglycolate <=> Glycolate. 2-Phosphoglycolate + H2O <=> Glycolate + Orthophosphate (R01334, EC 3.1.3.18). Catalysed by phosphoglycolate phosphatase: BBD30_12020.
* Malonyl-[acp] methyl ester <=> 3-Ketoglutaryl-[acp] methyl ester. Malonyl-[acp] methyl ester + Malonyl-[acyl-carrier protein] <=> 3-Ketoglutaryl-[acp] methyl ester + CO2 + Acyl-carrier protein (R10115, EC 2.3.1.179). Catalysed by 3-oxoacyl-[acyl-carrier-protein] synthase II: BBD30_04990, BBD30_18185, BBD30_18870.
* 3-Ketoglutaryl-[acp] methyl ester <=> 3-Hydroxyglutaryl-[acp] methyl ester. 3-Ketoglutaryl-[acp] methyl ester + NADPH + H+ <=> 3-Hydroxyglutaryl-[acp] methyl ester + NADP+ (R10116, EC 1.1.1.100). Catalysed by 3-oxoacyl-[acyl-carrier protein] reductase: BBD30_06645.
* Glutaryl-[acp] methyl ester <=> 3-Ketopimeloyl-[acp] methyl ester. Glutaryl-[acp] methyl ester + Malonyl-[acyl-carrier protein] <=> 3-Ketopimeloyl-[acp] methyl ester + CO2 + Acyl-carrier protein (R10119, EC 2.3.1.179). Catalysed by 3-oxoacyl-[acyl-carrier-protein] synthase II: BBD30_04990, BBD30_18185, BBD30_18870.
* 3-Ketopimeloyl-[acp] methyl ester <=> 3-Hydroxypimeloyl-[acp] methyl ester. 3-Ketopimeloyl-[acp] methyl ester + NADPH + H+ <=> 3-Hydroxypimeloyl-[acp] methyl ester + NADP+ (R10120, EC 1.1.1.100). Catalysed by 3-oxoacyl-[acyl-carrier protein] reductase: BBD30_06645.
* Uridine <=> alpha-D-Ribose 1-phosphate. Uridine + Orthophosphate <=> Uracil + alpha-D-Ribose 1-phosphate (R01876, EC 2.4.2.3). Catalysed by uridine phosphorylase: BBD30_14870.
* 2-Methoxy-6-all-trans-polyprenyl-1,4-benzoquinol <=> 5-Methoxy-2-methyl-3-(all-trans-polyprenyl)benzene-1,4-diol. S-Adenosyl-L-methionine + 2-Methoxy-6-all-trans-polyprenyl-1,4-benzoquinol <=> S-Adenosyl-L-homocysteine + 5-Methoxy-2-methyl-3-(all-trans-polyprenyl)benzene-1,4-diol (R09737, EC 2.1.1.201). Catalysed by demethylmenaquinone methyltransferase / 2-methoxy-6-polyprenyl-1,4-benzoquinol methylase: BBD30_18670.
* Cob(II)yrinate a,c diamide <=> Adenosyl cobyrinate a,c diamide. 2 ATP + 2 Cob(II)yrinate a,c diamide + [Reduced NADPH---hemoprotein reductase] <=> 2 Triphosphate + 2 Adenosyl cobyrinate a,c diamide + [Oxidized NADPH---hemoprotein reductase] (R12184, EC 2.5.1.17). Catalysed by cob(I)alamin adenosyltransferase: BBD30_10260.
* (GlcA)2 (GlcNAc)2 (S)2 <=> (GlcA)2 (GlcNAc)1 (S)2. G13038 + H2O <=> G13039 + N-Acetyl-D-glucosamine (R07816, EC 3.2.1.50). Catalysed by alpha-N-acetylglucosaminidase: BBD30_09240.
* Coproporphyrin III <=> Fe-coproporphyrin III. Fe-coproporphyrin III + 2 H+ <=> Coproporphyrin III + Fe2+ (R11329, EC 4.99.1.9). Catalysed by protoporphyrin/coproporphyrin ferrochelatase: BBD30_04655.
* L-Leucine <=> 4-Methyl-2-oxopentanoate. L-Leucine + 2-Oxoglutarate <=> 4-Methyl-2-oxopentanoate + L-Glutamate (R01090, EC 2.6.1.42). Catalysed by branched-chain amino acid aminotransferase: BBD30_16690.
* 4-Methyl-2-oxopentanoate + Thiamin diphosphate <=> 3-Methyl-1-hydroxybutyl-ThPP + CO2 (R07601, EC 1.2.4.4). Catalysed by 2-oxoisovalerate dehydrogenase E1 component: BBD30_13240.
* 3-Methyl-1-hydroxybutyl-ThPP + Enzyme N6-(lipoyl)lysine <=> [Dihydrolipoyllysine-residue (2-methylpropanoyl)transferase] S-(3-methylbutanoyl)dihydrolipoyllysine + Thiamin diphosphate (R07602, EC 1.2.4.4). Catalysed by 2-oxoisovalerate dehydrogenase E1 component: BBD30_13240.
* 3-Methylcrotonyl-CoA <=> 3-Methylglutaconyl-CoA. ATP + 3-Methylcrotonyl-CoA + HCO3- <=> ADP + Orthophosphate + 3-Methylglutaconyl-CoA (R04138, EC 6.4.1.4). Catalysed by 3-methylcrotonyl-CoA carboxylase beta subunit: BBD30_04940.
* (S)-3-Hydroxy-3-methylglutaryl-CoA <=> Acetoacetate. (S)-3-Hydroxy-3-methylglutaryl-CoA <=> Acetyl-CoA + Acetoacetate (R01360, EC 4.1.3.4). Catalysed by hydroxymethylglutaryl-CoA lyase: BBD30_06000.
* Coenzyme M 7-mercaptoheptanoylthreonine-phosphate heterodisulfide <=> Coenzyme B + Coenzyme M. Coenzyme M 7-mercaptoheptanoylthreonine-phosphate heterodisulfide + Dihydromethanophenazine <=> Coenzyme B + Coenzyme M + Methanophenazine (R04540, EC 1.8.98.1). Catalysed by heterodisulfide reductase subunit D: BBD30_07550.
* Anthraniloyl-CoA <=> 2-Methylquinolin-4-ol. Anthraniloyl-CoA + 2 Malonyl-CoA <=> 2-Methylquinolin-4-ol + 3 CO2 + 3 CoA (R12049, EC 2.3.1.-). Catalysed by acyl carrier protein: BBD30_04985, BBD30_10185.
* Indoleglycerol phosphate <=> Indole. Indoleglycerol phosphate <=> Indole + D-Glyceraldehyde 3-phosphate (R02340, EC 4.2.1.20). Catalysed by tryptophan synthase alpha chain: BBD30_16325; tryptophan synthase beta chain: BBD30_16320.
* Nitric oxide <=> Nitrous oxide. 2 Nitric oxide + 2 Ferrocytochrome c + 2 H+ <=> Nitrous oxide + 2 Ferricytochrome c + H2O (R00294, EC 1.7.2.5). Catalysed by nitric oxide reductase subunit B: BBD30_02400.
* Acetate <=> Acetyl-CoA. ATP + Acetate + CoA <=> AMP + Diphosphate + Acetyl-CoA (R00235, EC 6.2.1.1). Catalysed by acetyl-CoA synthetase: BBD30_16550.
* 5,10-Methylenetetrahydrofolate <=> 5-Methyltetrahydrofolate. 5-Methyltetrahydrofolate + NAD+ <=> 5,10-Methylenetetrahydrofolate + NADH + H+ (R07168, EC 1.5.1.54). Catalysed by methylenetetrahydrofolate reductase (NADH): BBD30_08690.
* 2-Oxo-3-hydroxy-4-phosphobutanoate <=> O-Phospho-4-hydroxy-L-threonine. O-Phospho-4-hydroxy-L-threonine + 2-Oxoglutarate <=> 2-Oxo-3-hydroxy-4-phosphobutanoate + L-Glutamate (R05085, EC 2.6.1.52). Catalysed by phosphoserine aminotransferase: BBD30_14800.
* 3-Amino-2-oxopropyl phosphate <=> Pyridoxine phosphate. 3-Amino-2-oxopropyl phosphate + 1-Deoxy-D-xylulose 5-phosphate <=> Pyridoxine phosphate + Orthophosphate + 2 H2O (R05838, EC 2.6.99.2). Catalysed by pyridoxine 5-phosphate synthase: BBD30_10815.
* Pyridoxine phosphate <=> Pyridoxal phosphate. Pyridoxine phosphate + Oxygen <=> Hydrogen peroxide + Pyridoxal phosphate (R00278, EC 1.4.3.5). Catalysed by pyridoxamine 5'-phosphate oxidase: BBD30_04390.
* Thiamin monophosphate <=> Thiamine. Thiamin monophosphate + H2O <=> Thiamine + Orthophosphate (R02135, EC 3.1.3.1, 3.1.3.100). Catalysed by alkaline phosphatase: BBD30_14285, BBD30_17935; ribosome biogenesis GTPase / thiamine phosphate phosphatase: BBD30_16805.
* Thiamine <=> Thiamin diphosphate. ATP + Thiamine <=> AMP + Thiamin diphosphate (R00619, EC 2.7.6.2). Catalysed by thiamine pyrophosphokinase: BBD30_10265.
* 3-Ureidopropionate <=> beta-Alanine. 3-Ureidopropionate + H2O <=> beta-Alanine + CO2 + Ammonia (R00905, EC 3.5.1.6). Catalysed by beta-ureidopropionase: BBD30_17120.
* (R)-3-Ureidoisobutyrate <=> (R)-3-Amino-2-methylpropanoate. (R)-3-Ureidoisobutyrate + H2O <=> (R)-3-Amino-2-methylpropanoate + CO2 + Ammonia (R04666, EC 3.5.1.6). Catalysed by beta-ureidopropionase: BBD30_17120.
* Carbamoyl phosphate <=> N-Carbamoyl-L-aspartate. Carbamoyl phosphate + L-Aspartate <=> Orthophosphate + N-Carbamoyl-L-aspartate (R01397, EC 2.1.3.2). Catalysed by aspartate carbamoyltransferase catalytic subunit: BBD30_16545.
* N-Carbamoyl-L-aspartate <=> (S)-Dihydroorotate. (S)-Dihydroorotate + H2O <=> N-Carbamoyl-L-aspartate (R01993, EC 3.5.2.3). Catalysed by dihydroorotase: BBD30_09220.
* (S)-Dihydroorotate <=> Orotate. (S)-Dihydroorotate + Fumarate <=> Orotate + Succinate (R01867, EC 1.3.98.1). Catalysed by dihydroorotate dehydrogenase (fumarate): BBD30_05140.
* Orotate + 5-Phospho-alpha-D-ribose 1-diphosphate <=> Orotidine 5'-phosphate. Orotidine 5'-phosphate + Diphosphate <=> Orotate + 5-Phospho-alpha-D-ribose 1-diphosphate (R01870, EC 2.4.2.10). Catalysed by uridine monophosphate synthetase: BBD30_03400.
* Orotidine 5'-phosphate <=> UMP. Orotidine 5'-phosphate <=> UMP + CO2 (R00965, EC 4.1.1.23). Catalysed by uridine monophosphate synthetase: BBD30_03400.
* L-Threonine <=> 2-Oxobutanoate. L-Threonine <=> 2-Oxobutanoate + Ammonia (R00996, EC 4.3.1.19). Catalysed by threonine dehydratase: BBD30_09555.
* (Gal)1 (GlcNAc)2 (S)1 <=> (Gal)1 (GlcNAc)1 (S)1. G13074 + H2O <=> G01391 + N-Acetyl-D-glucosamine (R07809, EC 3.2.1.52). Catalysed by hexosaminidase: BBD30_00495, BBD30_05400, BBD30_14465, BBD30_17725.
* (Gal)1 (GlcNAc)2 (S)2 <=> (Gal)1 (GlcNAc)1 (S)1. G13073 + H2O <=> G01391 + N-Acetyl-D-glucosamine 6-sulfate (R07810, EC 3.2.1.52). Catalysed by hexosaminidase: BBD30_00495, BBD30_05400, BBD30_14465, BBD30_17725.
* S-Adenosyl-L-homocysteine <=> S-Ribosyl-L-homocysteine. S-Adenosyl-L-homocysteine + H2O <=> S-Ribosyl-L-homocysteine + Adenine (R00194, EC 3.2.2.9). Catalysed by adenosylhomocysteine nucleosidase: BBD30_06640.
* 7,8-Dihydroneopterin 3'-triphosphate <=> 6-Pyruvoyltetrahydropterin. 7,8-Dihydroneopterin 3'-triphosphate <=> 6-Pyruvoyltetrahydropterin + Triphosphate (R04286, EC 4.2.3.12). Catalysed by 6-pyruvoyltetrahydropterin/6-carboxytetrahydropterin synthase: BBD30_03695.
* (2R)-3-Sulfolactate <=> 3-Sulfopyruvate. (2R)-3-Sulfolactate + NAD+ <=> 3-Sulfopyruvate + NADH + H+ (R07136, EC 1.1.1.37). Catalysed by malate dehydrogenase: BBD30_03425.
* N-Acetylornithine <=> L-Ornithine. N-Acetylornithine + H2O <=> Acetate + L-Ornithine (R00669, EC 3.5.1.16). Catalysed by acetylornithine deacetylase: BBD30_07655.
* 5-Carboxymethyl-2-hydroxymuconate <=> 5-Carboxy-2-oxohept-3-enedioate (R04379, EC 5.3.3.10). Catalysed by 5-carboxymethyl-2-hydroxymuconate isomerase: BBD30_04215.
* L-Ribulose 5-phosphate <=> D-Xylulose 5-phosphate (R05850, EC 5.1.3.4). Catalysed by L-ribulose-5-phosphate 4-epimerase: araD (BBD30_10900).
* 1-Dephospho-KDO2-lipid A <=> 1-PEtN-KDO2-lipid A. Phosphatidylethanolamine + 1-Dephospho-KDO2-lipid A <=> Diacylglycerol + 1-PEtN-KDO2-lipid A (R12202, EC 2.7.8.43). Catalysed by lipid A ethanolaminephosphotransferase: BBD30_17995.
* L-Serine <=> Pyruvate. L-Serine <=> Pyruvate + Ammonia (R00220, EC 4.3.1.17, 4.3.1.19). Catalysed by L-serine dehydratase: BBD30_12530; threonine dehydratase: BBD30_09555.
* 8-Amino-7-(carboxyamino)nonanoate <=> Dethiobiotin. 8-Amino-7-(carboxyamino)nonanoate + ATP <=> Dethiobiotin + ADP + Orthophosphate (R12934, EC 6.3.3.3). Catalysed by dethiobiotin synthetase: BBD30_02445.
* L-Glutamate + L-Cysteine <=> gamma-L-Glutamyl-L-cysteine. ATP + L-Glutamate + L-Cysteine <=> ADP + Orthophosphate + gamma-L-Glutamyl-L-cysteine (R00894, EC 6.3.2.2). Catalysed by glutamate---cysteine ligase / carboxylate-amine ligase: BBD30_08775.
* Decaprenol phosphate + UDP-N-acetyl-D-glucosamine <=> GlcNAc-pyrophosphoryldecaprenol. UDP-N-acetyl-D-glucosamine + Decaprenol phosphate <=> UMP + GlcNAc-pyrophosphoryldecaprenol (R12075, EC 2.7.8.35). Catalysed by UDP-GlcNAc:undecaprenyl-phosphate/decaprenyl-phosphate GlcNAc-1-phosphate transferase: BBD30_09950.
* (S)-Malate <=> Pyruvate + CO2. (S)-Malate + NADP+ <=> Pyruvate + CO2 + NADPH + H+ (R00216, EC 1.1.1.40). Catalysed by malate dehydrogenase (oxaloacetate-decarboxylating)(NADP+): BBD30_09495.
* 1-Acyl-sn-glycerol 3-phosphate <=> Phosphatidate. Phosphatidate + CoA <=> 1-Acyl-sn-glycerol 3-phosphate + Acyl-CoA (R02241, EC 2.3.1.51). Catalysed by 1-acyl-sn-glycerol-3-phosphate acyltransferase: BBD30_09475.
* UDP-N-acetyl-D-galactosamine <=> UDP-N-acetyl-D-galactosaminuronic acid. UDP-N-acetyl-D-galactosamine + 2 NAD+ + H2O <=> UDP-N-acetyl-D-galactosaminuronic acid + 2 NADH + 2 H+ (R06894, EC 1.1.1.-). Catalysed by UDP-N-acetyl-D-glucosamine/UDP-N-acetyl-D-galactosamine dehydrogenase: BBD30_11845.
* alpha-Carotene <=> Zeinoxanthin. alpha-Carotene + 2 Reduced ferredoxin + H+ + Oxygen <=> Zeinoxanthin + 2 Oxidized ferredoxin + H2O (R07530, EC 1.14.15.24). Catalysed by beta-carotene 3-hydroxylase: BBD30_12005.
* Canthaxanthin <=> Phoenicoxanthin. Canthaxanthin + 2 Reduced ferredoxin + H+ + Oxygen <=> Phoenicoxanthin + 2 Oxidized ferredoxin + H2O (R07568, EC 1.14.15.24). Catalysed by beta-carotene 3-hydroxylase: BBD30_12005.
* Phoenicoxanthin <=> Astaxanthin. Phoenicoxanthin + 2 Reduced ferredoxin + H+ + Oxygen <=> Astaxanthin + 2 Oxidized ferredoxin + H2O (R07572, EC 1.14.15.24). Catalysed by beta-carotene 3-hydroxylase: BBD30_12005.
* Prephenate <=> 3-(4-Hydroxyphenyl)pyruvate. Prephenate + NAD+ <=> 3-(4-Hydroxyphenyl)pyruvate + CO2 + NADH + H+ (R01728, EC 1.3.1.12). Catalysed by prephenate dehydrogenase: BBD30_12545.
* Succinate semialdehyde <=> Succinate. Succinate semialdehyde + NAD+ + H2O <=> Succinate + NADH + H+ (R00713, EC 1.2.1.16). Catalysed by succinate-semialdehyde dehydrogenase / glutarate-semialdehyde dehydrogenase: BBD30_05015.
* Succinate semialdehyde <=> Succinate. Succinate semialdehyde + NADP+ + H2O <=> Succinate + NADPH + H+ (R00714, EC 1.2.1.16, 1.2.1.79). Catalysed by succinate-semialdehyde dehydrogenase / glutarate-semialdehyde dehydrogenase: BBD30_05015.
* alpha-D-Glucose 6-phosphate <=> D-Glucose 1-phosphate. D-Glucose 1-phosphate <=> alpha-D-Glucose 6-phosphate (R00959, EC 5.4.2.2). Catalysed by phosphoglucomutase: BBD30_13685.
* L-Arogenate <=> L-Phenylalanine. L-Arogenate <=> L-Phenylalanine + H2O + CO2 (R00691, EC 4.2.1.51). Catalysed by prephenate dehydratase: BBD30_16570.
* L-Glutamate 5-semialdehyde <=> L-Glutamate. L-Glutamate 5-semialdehyde + NADP+ + H2O <=> L-Glutamate + NADPH + H+ (R13148, EC 1.2.1.88). Catalysed by 1-pyrroline-5-carboxylate dehydrogenase: BBD30_02055.
* UDP-N-acetyl-alpha-D-glucosamine <=> UDP-N-acetyl-D-mannosamine (R00420, EC 5.1.3.14). Catalysed by UDP-N-acetylglucosamine 2-epimerase (non-hydrolysing): BBD30_10135.
* Hexadecanoic acid <=> Palmitoyl-CoA. ATP + Hexadecanoic acid + CoA <=> AMP + Palmitoyl-CoA + Diphosphate (R01280, EC 6.2.1.3). Catalysed by long-chain-fatty-acid---CoA ligase: BBD30_10830, BBD30_14605.
* Ubiquinone + NADH + H+ => Ubiquinol + NAD+. Ubiquinone + NADH + H+ + 4 H+ <=> Ubiquinol + NAD+ + 4 H+ (R11945, EC 7.1.1.2). Catalysed by NADH-quinone oxidoreductase subunit A: BBD30_03240; NADH-quinone oxidoreductase subunit B: BBD30_03245; NADH-quinone oxidoreductase subunit C: BBD30_03250; NADH-quinone oxidoreductase subunit D: BBD30_03255; NADH-quinone oxidoreductase subunit E: BBD30_03260; NADH-quinone oxidoreductase subunit F: BBD30_03265; NADH-quinone oxidoreductase subunit G: BBD30_03275; NADH-quinone oxidoreductase subunit H: BBD30_03280; NADH-quinone oxidoreductase subunit I: BBD30_03285; NADH-quinone oxidoreductase subunit J: BBD30_03290; NADH-quinone oxidoreductase subunit K: BBD30_03295; NADH-quinone oxidoreductase subunit L: BBD30_03300; NADH-quinone oxidoreductase subunit M: BBD30_03305; NADH-quinone oxidoreductase subunit N: BBD30_03310.
* D-Ribose 5-phosphate <=> 5-Phospho-alpha-D-ribose 1-diphosphate. ATP + D-Ribose 5-phosphate <=> AMP + 5-Phospho-alpha-D-ribose 1-diphosphate (R01049, EC 2.7.6.1). Catalysed by ribose-phosphate pyrophosphokinase: BBD30_07210.
* 2-Oxoadipate <=> Glutaryl-CoA. 2-Oxoadipate + CoA + NAD+ <=> Glutaryl-CoA + CO2 + NADH + H+ (R01933, EC 1.2.1.-). Catalysed by dihydrolipoyl dehydrogenase: BBD30_02785, BBD30_14110, BBD30_14770; 2-oxoglutarate dehydrogenase E2 component (dihydrolipoamide succinyltransferase): BBD30_14490, BBD30_17075.
* Cadaverine <=> N-Hydroxycadaverine. Cadaverine + FADH2 + Oxygen <=> N-Hydroxycadaverine + FAD + H2O (R13598, EC 1.14.13.-). Catalysed by putrescine/cadaverine/1,3-diaminopropane N-hydroxylase: BBD30_15325.
* Malonyl-[acyl-carrier protein] + Hexadecanoyl-[acp] <=> 3-Oxostearoyl-[acp]. Hexadecanoyl-[acp] + Malonyl-[acyl-carrier protein] <=> 3-Oxostearoyl-[acp] + Acyl-carrier protein + CO2 (R07762, EC 2.3.1.179). Catalysed by 3-oxoacyl-[acyl-carrier-protein] synthase II: BBD30_04990, BBD30_18185, BBD30_18870.
* 3-Oxostearoyl-[acp] <=> (3R)-3-Hydroxyoctadecanoyl-[acyl-carrier protein]. 3-Oxostearoyl-[acp] + NADPH + H+ <=> (3R)-3-Hydroxyoctadecanoyl-[acyl-carrier protein] + NADP+ (R07763, EC 1.1.1.100). Catalysed by 3-oxoacyl-[acyl-carrier protein] reductase: BBD30_06645.
* (2E)-Octadecenoyl-[acp] <=> Octadecanoyl-[acyl-carrier protein]. (2E)-Octadecenoyl-[acp] + NADH + H+ <=> Octadecanoyl-[acyl-carrier protein] + NAD+ (R07765, EC 1.3.1.9). Catalysed by enoyl-[acyl-carrier protein] reductase II: BBD30_00090.
* Retinol <=> Retinal. Retinol + NAD+ <=> Retinal + NADH + H+ (R02124, EC 1.1.1.1). Catalysed by alcohol dehydrogenase, propanol-preferring: BBD30_10960.
* Links beta-Carotene and Zeaxanthin. beta-Carotene + 4 Reduced ferredoxin + 2 H+ + 2 Oxygen <=> Zeaxanthin + 4 Oxidized ferredoxin + 2 H2O (R09747, EC 1.14.15.24). Catalysed by beta-carotene 3-hydroxylase: BBD30_12005.
* CoA <=> Acyl-carrier protein. CoA + Apo-[acyl-carrier protein] <=> Adenosine 3',5'-bisphosphate + Acyl-carrier protein (R01625, EC 2.7.8.-). Catalysed by 4'-phosphopantetheinyl transferase: BBD30_17225.
* Acyl-carrier protein <=> Pantetheine 4'-phosphate. Acyl-carrier protein + H2O <=> Pantetheine 4'-phosphate + Apo-[acyl-carrier protein] (R01623, EC 3.1.4.14). Catalysed by acyl carrier protein phosphodiesterase: BBD30_04110.
* Hexadecanoyl-[acp] <=> Hexadecenoyl-[acyl-carrier protein]. Hexadecanoyl-[acp] + 2 Reduced ferredoxin + Oxygen + 2 H+ <=> Hexadecenoyl-[acyl-carrier protein] + 2 Oxidized ferredoxin + 2 H2O (R08161, EC 1.14.19.2). Catalysed by acyl-[acyl-carrier protein] desaturase: BBD30_13715.
* Acetoacetyl-CoA <=> Acetoacetate. Succinyl-CoA + Acetoacetate <=> Succinate + Acetoacetyl-CoA (R00410, EC 2.8.3.5). Catalysed by 3-oxoacid CoA-transferase subunit A: BBD30_16720; 3-oxoacid CoA-transferase subunit B: BBD30_16730.
* Acetoacetyl-CoA <=> (S)-3-Hydroxybutanoyl-CoA. (S)-3-Hydroxybutanoyl-CoA + NADP+ <=> Acetoacetyl-CoA + NADPH + H+ (R01976, EC 1.1.1.157). Catalysed by 3-hydroxybutyryl-CoA dehydrogenase: BBD30_02930, BBD30_09330, BBD30_18760.
* Crotonoyl-CoA <=> Butanoyl-CoA. Butanoyl-CoA + NAD+ <=> Crotonoyl-CoA + NADH + H+ (R01171, EC 1.3.1.44). Catalysed by enoyl-[acyl-carrier protein] reductase / trans-2-enoyl-CoA reductase (NAD+): BBD30_11810.
* Episterol <=> 5,7,24(28)-Ergostatrienol. Episterol + 2 Ferrocytochrome b5 + Oxygen + 2 H+ <=> 5,7,24(28)-Ergostatrienol + 2 Ferricytochrome b5 + 2 H2O (R07505). Catalysed by Delta7-sterol 5-desaturase: BBD30_02595.
* Propanoyl-CoA <=> 2-Methylacetoacetyl-CoA. Propanoyl-CoA + Acetyl-CoA <=> CoA + 2-Methylacetoacetyl-CoA (R00927, EC 2.3.1.16). Catalysed by acetyl-CoA acyltransferase: BBD30_15745.
* Fumarate <=> L-Aspartate. L-Aspartate <=> Fumarate + Ammonia (R00490, EC 4.3.1.1). Catalysed by aspartate ammonia-lyase: BBD30_00880.
* L-Glutamate <=> L-Glutamine. L-Glutamine + H2O <=> L-Glutamate + Ammonia (R00256, EC 3.5.1.2, 6.3.5.5). Catalysed by glutaminase: BBD30_01870; carbamoyl-phosphate synthase large subunit: BBD30_16530; carbamoyl-phosphate synthase small subunit: BBD30_16540.
* 2-Oxoglutaramate <=> 2-Oxoglutarate. 2-Oxoglutaramate + H2O <=> 2-Oxoglutarate + Ammonia (R00269, EC 3.5.1.3). Catalysed by omega-amidase: BBD30_06855.
* L-Glutamate <=> D-Glutamate (R00260, EC 5.1.1.3). Catalysed by glutamate racemase: BBD30_09690.
* 2-Oxoglutarate <=> L-Glutamate. 2 L-Glutamate + NADP+ <=> L-Glutamine + 2-Oxoglutarate + NADPH + H+ (R00114, EC 1.4.1.13). Catalysed by glutamate synthase (NADPH) large chain: BBD30_13865; glutamate synthase (NADPH) small chain: gltD.
* L-Glutamate <=> (S)-1-Pyrroline-5-carboxylate. (S)-1-Pyrroline-5-carboxylate + NAD+ + 2 H2O <=> L-Glutamate + NADH + H+ (R00707, EC 1.2.1.88). Catalysed by 1-pyrroline-5-carboxylate dehydrogenase: BBD30_02055.
